Cardiolipin Biosynthesis CL(i-14:0/a-13:0/i-15:0/i-19:0)[rac] (SMP0409655)

Organism: Mus musculus
Category: Metabolite Pathway / Metabolic

Description
Cardiolipin (CL) is an important component of the inner mitochondrial membrane where it constitutes about 20% of the total lipid composition. It is essential for the optimal function of numerous enzymes that are involved in mitochondrial energy metabolism (Wikipedia). Cardiolipin biosynthesis occurs mainly in the mitochondria, but there also exists an alternative synthesis route for CDP-diacylglycerol that takes place in the endoplasmic reticulum. This second route may supplement this pathway. All membrane-localized enzymes are coloured dark green in the image. First, dihydroxyacetone phosphate (or glycerone phosphate) from glycolysis is used by the cytosolic enzyme glycerol-3-phosphate dehydrogenase [NAD(+)] to synthesize sn-glycerol 3-phosphate. Second, the mitochondrial outer membrane enzyme glycerol-3-phosphate acyltransferase esterifies an acyl-group to the sn-1 position of sn-glycerol 3-phosphate to form 1-acyl-sn-glycerol 3-phosphate (lysophosphatidic acid or LPA). Third, the enzyme 1-acyl-sn-glycerol-3-phosphate acyltransferase converts LPA into phosphatidic acid (PA or 1,2-diacyl-sn-glycerol 3-phosphate) by esterifying an acyl-group to the sn-2 position of the glycerol backbone. PA is then transferred to the inner mitochondrial membrane to continue cardiolipin synthesis. Fourth, magnesium-dependent phosphatidate cytidylyltransferase catalyzes the conversion of PA into CDP-diacylglycerol. Fifth, CDP-diacylglycerol--glycerol-3-phosphate 3-phosphatidyltransferase synthesizes phosphatidylglycerophosphate (PGP). Sixth, phosphatidylglycerophosphatase and protein-tyrosine phosphatase dephosphorylates PGP to form phosphatidylglycerol (PG). Last, cardiolipin synthase catalyzes the synthesis of cardiolipin by transferring a phosphatidyl group from a second CDP-diacylglycerol to PG. It requires a divalent metal cation cofactor.

References
PMID 3027100, PMID 3755721, PMID 3015943, PMID 1721057, PMID 16682971, PMID 16141072